Exchange/demand reaction in Streptococcus thermophilus LMG 18311
Subsystem of AGORA2 Streptococcus thermophilus LMG 18311, a genome-scale metabolic model of Streptococcus thermophilus LMG 18311, version 2.01. It holds 121 reactions and 113 genes.

- ATP + Water => ADP + proton + hydrogenphosphate in the cytosol. Demand for ATP, Cytosolic, no gene assigned. MetaNetX MNXR892.
- => DNA replication in the cytosol. DNA replication, encoded by 264199.4.peg.1 and 264199.4.peg.1156 and 264199.4.peg.1180 and 264199.4.peg.1190 and 264199.4.peg.1262 and 264199.4.peg.1279 and 264199.4.peg.1403 and 264199.4.peg.1455 and 264199.4.peg.1489 and 264199.4.peg.1525 and 264199.4.peg.1729 and 264199.4.peg.2 and 264199.4.peg.267 and 264199.4.peg.268 and 264199.4.peg.329 and 264199.4.peg.493 and 264199.4.peg.595 and 264199.4.peg.596 and 264199.4.peg.727 and 264199.4.peg.892 and 264199.4.peg.978.
- => Protein biosynthesis in the cytosol. Protein biosynthesis, encoded by 264199.4.peg.1028 and 264199.4.peg.11 and 264199.4.peg.1113 and 264199.4.peg.1114 and 264199.4.peg.1161 and 264199.4.peg.1276 and 264199.4.peg.1278 and 264199.4.peg.1402 and 264199.4.peg.1457 and 264199.4.peg.1518 and 264199.4.peg.1599 and 264199.4.peg.160 and 264199.4.peg.1600 and 264199.4.peg.1601 and 264199.4.peg.1728 and 264199.4.peg.1730 and 264199.4.peg.1767 and 264199.4.peg.1768 and 264199.4.peg.1786 and 264199.4.peg.1792 and 264199.4.peg.1795 and 264199.4.peg.1852 and 264199.4.peg.1892 and 264199.4.peg.1894 and 264199.4.peg.1895 and 264199.4.peg.1896 and 264199.4.peg.1900 and 264199.4.peg.1901 and 264199.4.peg.1902 and 264199.4.peg.1903 and 264199.4.peg.1904 and 264199.4.peg.1905 and 264199.4.peg.1906 and 264199.4.peg.1907 and 264199.4.peg.1908 and 264199.4.peg.1909 and 264199.4.peg.1910 and 264199.4.peg.1911 and 264199.4.peg.1912 and 264199.4.peg.1913 and 264199.4.peg.1914 and 264199.4.peg.1915 and 264199.4.peg.1916 and 264199.4.peg.1917 and 264199.4.peg.1918 and 264199.4.peg.1919 and 264199.4.peg.1920 and 264199.4.peg.1941 and 264199.4.peg.1952 and 264199.4.peg.1954 and 264199.4.peg.1957 and 264199.4.peg.1958 and 264199.4.peg.1981 and 264199.4.peg.1984 and 264199.4.peg.2002 and 264199.4.peg.207 and 264199.4.peg.220 and 264199.4.peg.228 and 264199.4.peg.335 and 264199.4.peg.419 and 264199.4.peg.420 and 264199.4.peg.452 and 264199.4.peg.460 and 264199.4.peg.480 and 264199.4.peg.49 and 264199.4.peg.510 and 264199.4.peg.511 and 264199.4.peg.539 and 264199.4.peg.540 and 264199.4.peg.577 and 264199.4.peg.632 and 264199.4.peg.696 and 264199.4.peg.748 and 264199.4.peg.754 and 264199.4.peg.76 and 264199.4.peg.794 and 264199.4.peg.814 and 264199.4.peg.87 and 264199.4.peg.96 and 264199.4.peg.97.
- => RNA transcription in the cytosol. RNA transcription, encoded by 264199.4.peg.1141 and 264199.4.peg.1142 and 264199.4.peg.1280 and 264199.4.peg.1393 and 264199.4.peg.1454 and 264199.4.peg.1789 and 264199.4.peg.1849 and 264199.4.peg.1850 and 264199.4.peg.1893 and 264199.4.peg.274 and 264199.4.peg.347 and 264199.4.peg.427.
Boundary reactions, cytosol, leaves the system: glycolaldehyde; Hydroquinone; Sodium; teichuronic acid (GlcA + GalNac, 45 repeating unit); Thiamine diphosphate.
Boundary reactions, cytosol, both ways: 4,5-dihydroxy-2,3-pentanedione; Produced biomass; Peptidoglycan polymer (n-1 subunits).
Boundary reactions, extracellular space, both ways: 4-Aminobutanoate; 4-Aminobenzoate; 5-Methyltetrahydrofolate; 7-Aminoclonazepam; Acetate; Acetaldehyde; (R)-Acetoin; Adenosylcobalamin; L-alanyl-L-aspartate; L-alanyl-L-glutamine; L-alanyl-L-glutamate; L-alanylglycine; L-alanyl-L-histidine; L-alanyl-L-leucine; L-alanyl-L-threonine; 7-Amino Nitrozepam; Arbutin; L-arginine; Biotin; benzoate; Benzamide; calcium(2+); Cadmium; L-cysteinylglycine; Chloramphenicol; Chloride; Carbon dioxide; Co2+; Cu2+; L-cysteine; Clonazepam; Gemcitabine; 2,2-Difluorodeoxyuridine; Diacetyl; Ethanol; Fe2+; Fe3+; Ferrichrome; Folate; Formate; D-Fructose; D-Galactose; D-glucose; L-glutamine; L-glutamate; Glycine; Glycyl-L-asparagine; Glycyl-L-aspartate; glycine betaine; Gly-Cys; Glycyl-L-glutamine; Glycyl-L-glutamate; Glycylleucine; Glycyl-L-methionine; Glycylphenylalanine; Glycylproline; Glycyl-L-tyrosine; proton; Water; Hydrogen sulfide; Hg2+; L-histidine; L-isoleucine; potassium; L-lactate; Lactulose; Lactose; L-leucine; L-lysine; Maltose; Maltohexaose; maltotriose; D-Mannose; D-Methionine; L-methionine; L-methionyl-L-alanine; L-Methionine Sulfoxide; magnesium; Mn2+; Sodium; Nicotinate; Nitrosochloramphenicol; Ammonium; Nitrazepam, Benzalin, Neozepam; O2; Lead; L-phenylalanine; hydrogenphosphate; (R)-Pantothenate; L-proline; Putrescine; Pyridoxamine; Pyridoxal; Pyridoxine; Riboflavin; Salicin; sulfate; Spermidine; Succinate; Sucrose; 5,6,7,8-Tetrahydrofolate; Thiamin; Thymidine; Trehalose; uracil; Urea; L-valine; Xanthine; Zinc.